862515.4 (emmamglass/ProbioticsAndWomensHealth): Fructose and mannose metabolism
Organism: Hoylesella marshii DSM 16973 = JCM 13450
10 reactions and 15 genes.
The model file names no subsystems; reactions are grouped by the subsystem or pathway that their identifiers have in BiGG, VMH, KEGG or MetaCyc, so a group may be only a fragment of its pathway.
The model names genes by KEGG entries, such as pmuc:ING2E5A_0838. These are probably homologs, not this organism's own genes.

reaction | equation | compartment | EC | gene rule | PMID
rxn33633_c: Mannose-1-Phosphate Guanylyltransferase | D-Mannose1-phosphate + GTP -> GDP-mannose + PPi | cytosol | 2.7.7.13 | pmuc:ING2E5A_0838 or poc:NCTC13071_01345 or afi:Acife_1155 or pmz:HMPREF0659_A6263 or ful:C4N20_04100 | -
rxn38114_c: GDP-D-mannose 4,6-dehydratase | GDP-mannose -> H2O + GDP-4-dehydro-D-rhamnose | cytosol | 4.2.1.47 | peo:AS203_04555 | -
rxn32399_c: GDP-L-fucose synthase | GDP-4-dehydro-D-rhamnose + NADPH + H+ <-> GDP-L-fucose + NADP | cytosol | 1.1.1.271 | peo:AS203_04550 | -
rxn00634_c: D-Glucitol:NAD+ 2-oxidoreductase | Sorbitol + NAD <-> D-Fructose + NADH + H+ | cytosol | 1.1.1.124, 1.1.1.138, 1.1.1.14 | pdi:BDI_1350 | -
rxn32658_c: ATP:D-fructose 6-phosphotransferase | ATP + D-Fructose <-> 6-O-phosphonato-beta-D-fructofuranose + ADP + H+ | cytosol | 2.7.1.1, 2.7.1.4 | peo:AS203_11330 | -
rxn15298_c: Diphosphate:Beta-D-Fructose-6-Phosphate 1-Phosphotransferase | PPi + 6-O-phosphonato-beta-D-fructofuranose <-> 1,6-di-O-phosphonato-beta-D-fructofuranose + Phosphate + H+ | cytosol | 2.7.1.90 | poc:NCTC13071_01538 | -
rxn32684_c: D-mannose-6-phosphate aldose-ketose-isomerase | D-mannose-6-phosphate <-> 6-O-phosphonato-beta-D-fructofuranose | cytosol | 5.3.1.8 | afi:Acife_1155 or nab:B1sIIB91_02610 or pro:HMPREF0669_01751 | -
rxn08113_c: D-Allose-6-Phosphate Aldose-Ketose-Isomerase | D-Allose 6-phosphate <-> Allulose 6-phosphate | cytosol | 5.3.1.- | pdt:Prede_1739 | -
rxn32754_c: D-Mannose 6-phosphate 1,6-phosphomutase | D-Mannose1-phosphate <-> D-mannose-6-phosphate | cytosol | 5.4.2.8 | peo:AS203_08680 | -
rxn38459_c: D-Fructose 1-phosphate D-glyceraldehyde-3-phosphate-lyase | D-fructose-1-phosphate <-> D-Glyceraldehyde + Glycerone-phosphate | cytosol | 4.1.2.13 | peo:AS203_01630 | -